Pathway: 2-Oxocarboxylic acid metabolism - Achromobacter sp. ES-001
KEGG pathway acha01210
Organism: Achromobacter sp. ES-001 (Prokaryotes > Bacteria > Betaproteobacteria > Achromobacter)
Derived from the reference map by orthology, which does not show that the pathway is active here.
Class: Pathway map

Valine/isoleucine biosynthesis, pyruvate => valine / 2-oxobutanoate => isoleucine (module M00019, complete in this genome)
Step 1: Pyruvate => (S)-2-Acetolactate. (S)-2-Acetolactate + CO2 <=> 2 Pyruvate (R00226, EC 2.2.1.6). Catalysed by acetolactate synthase I/II/III large subunit: ilvB (KYT87_00290), KYT87_03490, KYT87_05720, KYT87_12860, KYT87_14740, KYT87_22485, KYT87_22560, KYT87_24670; acetolactate synthase I/III small subunit: ilvN (KYT87_05725).
Step 2: (S)-2-Acetolactate <=> 3-Hydroxy-3-methyl-2-oxobutanoic acid (R05071, EC 1.1.1.86). Catalysed by ketol-acid reductoisomerase: ilvC (KYT87_05730).
Step 3: 3-Hydroxy-3-methyl-2-oxobutanoic acid => (R)-2,3-Dihydroxy-3-methylbutanoate. (R)-2,3-Dihydroxy-3-methylbutanoate + NADP+ <=> 3-Hydroxy-3-methyl-2-oxobutanoic acid + NADPH + H+ (R04440, EC 1.1.1.86). Catalysed by ketol-acid reductoisomerase: ilvC.
- Alternative to steps 2-3: (S)-2-Acetolactate => (R)-2,3-Dihydroxy-3-methylbutanoate. (R)-2,3-Dihydroxy-3-methylbutanoate + NADP+ <=> (S)-2-Acetolactate + NADPH + H+ (R04439, EC 1.1.1.86). Catalysed by ketol-acid reductoisomerase: ilvC.
Step 4: (R)-2,3-Dihydroxy-3-methylbutanoate => 3-Methyl-2-oxobutanoic acid. (R)-2,3-Dihydroxy-3-methylbutanoate <=> 3-Methyl-2-oxobutanoic acid + H2O (R04441, EC 4.2.1.9). Catalysed by dihydroxy-acid dehydratase: ilvD (KYT87_03285), ilvD (KYT87_26820).
Step 5: 3-Methyl-2-oxobutanoic acid <=> L-Valine. L-Valine + 2-Oxoglutarate <=> 3-Methyl-2-oxobutanoic acid + L-Glutamate (R01214, EC 2.6.1.42). Catalysed by branched-chain amino acid aminotransferase: KYT87_06350.
Step 6: New starting compound: 2-Oxobutanoate => (S)-2-Aceto-2-hydroxybutanoate. Pyruvate + 2-Oxobutanoate <=> (S)-2-Aceto-2-hydroxybutanoate + CO2 (R08648, EC 2.2.1.6). Catalysed by acetolactate synthase I/II/III large subunit: ilvB, KYT87_03490, KYT87_05720, KYT87_12860, KYT87_14740, KYT87_22485, KYT87_22560, KYT87_24670; acetolactate synthase I/III small subunit: ilvN.
Step 7: (S)-2-Aceto-2-hydroxybutanoate <=> (R)-3-Hydroxy-3-methyl-2-oxopentanoate (R05069, EC 1.1.1.86). Catalysed by ketol-acid reductoisomerase: ilvC.
Step 8: (R)-3-Hydroxy-3-methyl-2-oxopentanoate => (R)-2,3-Dihydroxy-3-methylpentanoate. (R)-2,3-Dihydroxy-3-methylpentanoate + NADP+ <=> (R)-3-Hydroxy-3-methyl-2-oxopentanoate + NADPH + H+ (R05068, EC 1.1.1.86). Catalysed by ketol-acid reductoisomerase: ilvC.
Step 9: (R)-2,3-Dihydroxy-3-methylpentanoate => (S)-3-Methyl-2-oxopentanoic acid. (R)-2,3-Dihydroxy-3-methylpentanoate <=> (S)-3-Methyl-2-oxopentanoic acid + H2O (R05070, EC 4.2.1.9). Catalysed by dihydroxy-acid dehydratase: ilvD.
Step 10: (S)-3-Methyl-2-oxopentanoic acid <=> L-Isoleucine. L-Isoleucine + 2-Oxoglutarate <=> (S)-3-Methyl-2-oxopentanoic acid + L-Glutamate (R02199, EC 2.6.1.42). Catalysed by branched-chain amino acid aminotransferase: KYT87_06350.

Citrate cycle, first carbon oxidation, oxaloacetate => 2-oxoglutarate (module M00010, complete in this genome)
Step 1: Oxaloacetate + Acetyl-CoA => Citrate. Citrate + CoA <=> Acetyl-CoA + H2O + Oxaloacetate (R00351, EC 2.3.3.1, 2.3.3.5). Catalysed by citrate synthase: KYT87_06940, KYT87_26965; 2-methylcitrate synthase: prpC (KYT87_06895).
Step 2: Citrate => Isocitrate. Citrate <=> cis-Aconitate + H2O (R01325, EC 4.2.1.3). Catalysed by aconitate hydratase 2 / 2-methylisocitrate dehydratase: acnB (KYT87_18610); aconitate hydratase A / 2-methylisocitrate dehydratase: acnA (KYT87_18635), acnA (KYT87_23695). Then: Isocitrate <=> cis-Aconitate + H2O (R01900, EC 4.2.1.3). Catalysed by aconitate hydratase 2 / 2-methylisocitrate dehydratase: acnB; aconitate hydratase A / 2-methylisocitrate dehydratase: acnA. Alternatively: Citrate <=> Isocitrate (R01324, EC 4.2.1.3). Catalysed by aconitate hydratase 2 / 2-methylisocitrate dehydratase: acnB; aconitate hydratase A / 2-methylisocitrate dehydratase: acnA.
Step 3: Isocitrate => 2-Oxoglutarate. Isocitrate + NADP+ <=> Oxalosuccinate + NADPH + H+ (R01899, EC 1.1.1.42). Catalysed by isocitrate dehydrogenase: icd (KYT87_05465), KYT87_14950. Then: Oxalosuccinate <=> 2-Oxoglutarate + CO2 (R00268, EC 1.1.1.42). Catalysed by isocitrate dehydrogenase: icd, KYT87_14950. Alternatively: Isocitrate + NADP+ <=> 2-Oxoglutarate + CO2 + NADPH + H+ (R00267, EC 1.1.1.42). Catalysed by isocitrate dehydrogenase: icd, KYT87_14950.

Ornithine biosynthesis, glutamate => ornithine (module M00028, complete in this genome)
Step 1: L-Glutamate => N-Acetyl-L-glutamate. Acetyl-CoA + L-Glutamate <=> CoA + N-Acetyl-L-glutamate (R00259, EC 2.3.1.1). Catalysed by glutamate N-acetyltransferase / amino-acid N-acetyltransferase: argJ (KYT87_02345); amino-acid N-acetyltransferase: argA (KYT87_08635).
Step 2: N-Acetyl-L-glutamate => N-Acetyl-L-glutamate 5-phosphate. ATP + N-Acetyl-L-glutamate <=> ADP + N-Acetyl-L-glutamate 5-phosphate (R02649, EC 2.7.2.8). Catalysed by acetylglutamate kinase: argB (KYT87_28160).
Step 3: N-Acetyl-L-glutamate 5-phosphate => N-Acetyl-L-glutamate 5-semialdehyde. N-Acetyl-L-glutamate 5-semialdehyde + Orthophosphate + NADP+ <=> N-Acetyl-L-glutamate 5-phosphate + NADPH + H+ (R03443, EC 1.2.1.38). Catalysed by N-acetyl-gamma-glutamyl-phosphate reductase: argC (KYT87_02825), argC (KYT87_15025).
Step 4: N-Acetyl-L-glutamate 5-semialdehyde => N-Acetylornithine. N-Acetylornithine + 2-Oxoglutarate <=> N-Acetyl-L-glutamate 5-semialdehyde + L-Glutamate (R02283, EC 2.6.1.11). Catalysed by acetylornithine/N-succinyldiaminopimelate aminotransferase: KYT87_00385, KYT87_08480.
Step 5: N-Acetylornithine => L-Ornithine. N-Acetylornithine + H2O <=> Acetate + L-Ornithine (R00669, EC 3.5.1.16). Catalysed by acetylornithine deacetylase: argE (KYT87_06440), KYT87_23550. Alternatively: N-Acetylornithine + L-Glutamate <=> L-Ornithine + N-Acetyl-L-glutamate (R02282, EC 2.3.1.35). Catalysed by glutamate N-acetyltransferase / amino-acid N-acetyltransferase: argJ.

Leucine biosynthesis, 2-oxoisovalerate => 2-oxoisocaproate (module M00432, complete in this genome)
Step 1: 3-Methyl-2-oxobutanoic acid + Acetyl-CoA => alpha-Isopropylmalate. alpha-Isopropylmalate + CoA <=> Acetyl-CoA + 3-Methyl-2-oxobutanoic acid + H2O (R01213, EC 2.3.3.13). Catalysed by 2-isopropylmalate synthase: leuA (KYT87_00645).
Step 2: alpha-Isopropylmalate => (2R,3S)-3-Isopropylmalate. alpha-Isopropylmalate <=> 2-Isopropylmaleate + H2O (R03968, EC 4.2.1.33). Catalysed by 3-isopropylmalate/(R)-2-methylmalate dehydratase large subunit: leuC (KYT87_09715), KYT87_10925, leuC (KYT87_28475); 3-isopropylmalate/(R)-2-methylmalate dehydratase small subunit: leuD (KYT87_09720), KYT87_10930, leuD (KYT87_28470). Then: (2R,3S)-3-Isopropylmalate <=> 2-Isopropylmaleate + H2O (R04001, EC 4.2.1.33). Catalysed by 3-isopropylmalate/(R)-2-methylmalate dehydratase large subunit: leuC, KYT87_10925; 3-isopropylmalate/(R)-2-methylmalate dehydratase small subunit: leuD, KYT87_10930.
Step 3: (2R,3S)-3-Isopropylmalate => 4-Methyl-2-oxopentanoate. (2R,3S)-3-Isopropylmalate + NAD+ <=> (2S)-2-Isopropyl-3-oxosuccinate + NADH + H+ (R04426, EC 1.1.1.85). Catalysed by 3-isopropylmalate dehydrogenase: leuB (KYT87_09725). Then: 4-Methyl-2-oxopentanoate + CO2 <=> (2S)-2-Isopropyl-3-oxosuccinate (R01652). Non-enzymatic.

Ectoine biosynthesis, aspartate => ectoine (module M00033, complete in this genome)
Step 1: L-Aspartate => 4-Phospho-L-aspartate. ATP + L-Aspartate <=> ADP + 4-Phospho-L-aspartate (R00480, EC 2.7.2.4). Catalysed by aspartate kinase: KYT87_19150.
Step 2: 4-Phospho-L-aspartate => L-Aspartate 4-semialdehyde. L-Aspartate 4-semialdehyde + Orthophosphate + NADP+ <=> 4-Phospho-L-aspartate + NADPH + H+ (R02291, EC 1.2.1.11). Catalysed by aspartate-semialdehyde dehydrogenase: asd (KYT87_09730).
Step 3: L-Aspartate 4-semialdehyde => L-2,4-Diaminobutanoate. L-Glutamate + L-Aspartate 4-semialdehyde <=> 2-Oxoglutarate + L-2,4-Diaminobutanoate (R06977, EC 2.6.1.76). Catalysed by diaminobutyrate-2-oxoglutarate transaminase: ectB (KYT87_08960).
Step 4: L-2,4-Diaminobutanoate => N(gamma)-Acetyldiaminobutyrate. L-2,4-Diaminobutanoate + Acetyl-CoA <=> N(gamma)-Acetyldiaminobutyrate + CoA (R06978, EC 2.3.1.178). Catalysed by L-2,4-diaminobutyric acid acetyltransferase: ectA (KYT87_08955).
Step 5: N(gamma)-Acetyldiaminobutyrate => Ectoine. N(gamma)-Acetyldiaminobutyrate <=> H2O + Ectoine (R06979, EC 4.2.1.108). Catalysed by L-ectoine synthase: KYT87_08965.

Isoleucine biosynthesis, pyruvate => 2-oxobutanoate (module M00535, partly present)
Step 1: Pyruvate => (R)-2-Methylmalate. Reaction R07399. No gene is listed for this step.
Step 2: (R)-2-Methylmalate => 2-Methylmaleate. (R)-2-Methylmalate <=> 2-Methylmaleate + H2O (R03896, EC 4.2.1.35). Catalysed by 3-isopropylmalate/(R)-2-methylmalate dehydratase large subunit: leuC, KYT87_10925; 3-isopropylmalate/(R)-2-methylmalate dehydratase small subunit: leuD, KYT87_10930.
Step 3: 2-Methylmaleate => D-erythro-3-Methylmalate. 2-Methylmaleate + H2O <=> D-erythro-3-Methylmalate (R03898, EC 4.2.1.35). Catalysed by 3-isopropylmalate/(R)-2-methylmalate dehydratase large subunit: leuC, KYT87_10925; 3-isopropylmalate/(R)-2-methylmalate dehydratase small subunit: leuD, KYT87_10930.
Step 4: D-erythro-3-Methylmalate => 2-Oxobutanoate. 2-Oxobutanoate + CO2 + NADH + H+ <=> D-erythro-3-Methylmalate + NAD+ (R00994, EC 1.1.1.85). Catalysed by 3-isopropylmalate dehydrogenase: leuB.

Further reactions
- Links 2-Oxoglutarate + L-Phenylalanine and L-Glutamate + Phenylpyruvate. L-Phenylalanine + 2-Oxoglutarate <=> Phenylpyruvate + L-Glutamate (R00694, EC 2.6.1.1). Catalysed by aspartate aminotransferase: KYT87_02545, KYT87_12785, KYT87_14905, KYT87_15160.
- Links 2-Oxoglutarate + L-Tyrosine and L-Glutamate + 3-(4-Hydroxyphenyl)pyruvate. L-Tyrosine + 2-Oxoglutarate <=> 3-(4-Hydroxyphenyl)pyruvate + L-Glutamate (R00734, EC 2.6.1.1). Catalysed by aspartate aminotransferase: KYT87_02545, KYT87_12785, KYT87_14905, KYT87_15160.
- 2-Oxoglutarate => Succinyl-CoA. 2-Oxoglutarate + CoA + NAD+ <=> Succinyl-CoA + CO2 + NADH + H+ (R08549, EC 1.2.1.105). Catalysed by 2-oxoglutarate dehydrogenase E1 component: KYT87_07010; dihydrolipoyl dehydrogenase: lpdA (KYT87_07020), lpdA (KYT87_10690), lpdA (KYT87_11050), KYT87_13295, lpdA (KYT87_26810); 2-oxoglutarate dehydrogenase E2 component (dihydrolipoamide succinyltransferase): odhB (KYT87_07015).
- 2-Oxoadipate => Glutaryl-CoA. 2-Oxoadipate + CoA + NAD+ <=> Glutaryl-CoA + CO2 + NADH + H+ (R01933, EC 1.2.1.-). Catalysed by dihydrolipoyl dehydrogenase: lpdA, KYT87_13295; 2-oxoglutarate dehydrogenase E2 component (dihydrolipoamide succinyltransferase): odhB.
- 2-Oxoadipate <=> L-2-Aminoadipate. L-2-Aminoadipate + 2-Oxoglutarate <=> 2-Oxoadipate + L-Glutamate (R01939, EC 2.6.1.39). Catalysed by 2-aminoadipate transaminase: KYT87_27975, KYT87_28925.
- Pyruvate => Acetyl-CoA. Pyruvate + CoA + NAD+ <=> Acetyl-CoA + CO2 + NADH + H+ (R00209, EC 1.2.1.104). Catalysed by pyruvate dehydrogenase E1 component: mdeB (KYT87_06960), aceE (KYT87_10320), aceE (KYT87_11040); dihydrolipoyl dehydrogenase: lpdA, KYT87_13295; pyruvate dehydrogenase E2 component (dihydrolipoyllysine-residue acetyltransferase): aceF (KYT87_11045), KYT87_26805.
- 3-Methyl-2-oxobutanoic acid => 2-Methylpropanoyl-CoA. 3-Methyl-2-oxobutanoic acid + CoA + NAD+ <=> 2-Methylpropanoyl-CoA + CO2 + NADH + H+ (R01210, EC 1.2.1.25). Catalysed by 2-oxoisovalerate dehydrogenase E1 component subunit alpha: KYT87_10675; 2-oxoisovalerate dehydrogenase E1 component subunit beta: KYT87_10680; dihydrolipoyl dehydrogenase: lpdA, KYT87_13295; 2-oxoisovalerate dehydrogenase E2 component (dihydrolipoyl transacylase): KYT87_10685; 2-oxoisovalerate dehydrogenase E1 component: KYT87_26795.
- 2-Oxobutanoate <=> (S)-2-Aminobutanoate. (S)-2-Aminobutanoate + 2-Oxoglutarate <=> 2-Oxobutanoate + L-Glutamate (R10991, EC 2.6.1.42). Catalysed by branched-chain amino acid aminotransferase: KYT87_06350.
- (S)-3-Methyl-2-oxopentanoic acid => (S)-2-Methylbutanoyl-CoA. (S)-3-Methyl-2-oxopentanoic acid + CoA + NAD+ <=> (S)-2-Methylbutanoyl-CoA + CO2 + NADH + H+ (R03171, EC 1.2.1.25). Catalysed by 2-oxoisovalerate dehydrogenase E1 component subunit alpha: KYT87_10675; 2-oxoisovalerate dehydrogenase E1 component subunit beta: KYT87_10680; dihydrolipoyl dehydrogenase: lpdA, KYT87_13295; 2-oxoisovalerate dehydrogenase E2 component (dihydrolipoyl transacylase): KYT87_10685; 2-oxoisovalerate dehydrogenase E1 component: KYT87_26795.
- Oxaloacetate <=> L-Aspartate. L-Aspartate + 2-Oxoglutarate <=> Oxaloacetate + L-Glutamate (R00355, EC 2.6.1.1). Catalysed by aspartate aminotransferase: KYT87_02545, KYT87_12785, KYT87_14905, KYT87_15160.
- alpha-Isopropylmalate => (2R,3S)-3-Isopropylmalate. (2R,3S)-3-Isopropylmalate <=> alpha-Isopropylmalate (R10170, EC 4.2.1.33). Catalysed by 3-isopropylmalate/(R)-2-methylmalate dehydratase large subunit: leuC, KYT87_10925; 3-isopropylmalate/(R)-2-methylmalate dehydratase small subunit: leuD, KYT87_10930.
- (2R,3S)-3-Isopropylmalate => 4-Methyl-2-oxopentanoate. (2R,3S)-3-Isopropylmalate + NAD+ <=> 4-Methyl-2-oxopentanoate + CO2 + NADH + H+ (R10052, EC 1.1.1.85). Catalysed by 3-isopropylmalate dehydrogenase: leuB.
- 4-Methyl-2-oxopentanoate <=> L-Leucine. L-Leucine + 2-Oxoglutarate <=> 4-Methyl-2-oxopentanoate + L-Glutamate (R01090, EC 2.6.1.42). Catalysed by branched-chain amino acid aminotransferase: KYT87_06350.
- 4-Methyl-2-oxopentanoate => 3-Methylbutanoyl-CoA. 4-Methyl-2-oxopentanoate + CoA + NAD+ <=> 3-Methylbutanoyl-CoA + CO2 + NADH + H+ (R01651, EC 1.2.1.25). Catalysed by 2-oxoisovalerate dehydrogenase E1 component subunit alpha: KYT87_10675; 2-oxoisovalerate dehydrogenase E1 component subunit beta: KYT87_10680; dihydrolipoyl dehydrogenase: lpdA, KYT87_13295; 2-oxoisovalerate dehydrogenase E2 component (dihydrolipoyl transacylase): KYT87_10685; 2-oxoisovalerate dehydrogenase E1 component: KYT87_26795.
- L-Alanine <=> Pyruvate. L-Alanine + Glyoxylate <=> Pyruvate + Glycine (R00369, EC 2.6.1.44, 2.6.1.-). Catalysed by alanine-glyoxylate transaminase / serine-glyoxylate transaminase / serine-pyruvate transaminase: KYT87_12705; 2-aminoadipate transaminase: KYT87_27975, KYT87_28925.
- 2-(2'-Methylthio)ethylmalic acid <=> 3-(2'-Methylthio)ethylmalic acid (R08620, EC 4.2.1.170). Catalysed by 3-isopropylmalate/(R)-2-methylmalate dehydratase large subunit: leuC, KYT87_10925.
- Links 2-Oxo-5-methylthiopentanoic acid and Homomethionine. 2-Oxo-5-methylthiopentanoic acid + L-Amino acid <=> Homomethionine + 2-Oxo acid (R08622, EC 2.6.1.-). Catalysed by branched-chain amino acid aminotransferase: KYT87_06350.
- 2-(3'-Methylthio)propylmalic acid <=> 3-(3'-Methylthio)propylmalic acid (R08624, EC 4.2.1.170). Catalysed by 3-isopropylmalate/(R)-2-methylmalate dehydratase large subunit: leuC, KYT87_10925.
- Links 2-Oxo-6-methylthiohexanoic acid and Dihomomethionine. 2-Oxo-6-methylthiohexanoic acid + L-Amino acid <=> Dihomomethionine + 2-Oxo acid (R08626, EC 2.6.1.-). Catalysed by branched-chain amino acid aminotransferase: KYT87_06350.
- 2-(4'-Methylthio)butylmalic acid <=> 3-(4'-Methylthio)butylmalic acid (R08628, EC 4.2.1.170). Catalysed by 3-isopropylmalate/(R)-2-methylmalate dehydratase large subunit: leuC, KYT87_10925.
- 2-(5'-Methylthio)pentylmalic acid <=> 3-(5'-Methylthio)pentylmalic acid (R08634, EC 4.2.1.170). Catalysed by 3-isopropylmalate/(R)-2-methylmalate dehydratase large subunit: leuC, KYT87_10925.
- 2-(6'-Methylthio)hexylmalic acid <=> 3-(6'-Methylthio)hexylmalic acid (R08641, EC 4.2.1.170). Catalysed by 3-isopropylmalate/(R)-2-methylmalate dehydratase large subunit: leuC, KYT87_10925.
- 2-(7'-Methylthio)heptylmalic acid <=> 3-(7'-Methylthio)heptylmalic acid (R08645, EC 4.2.1.170). Catalysed by 3-isopropylmalate/(R)-2-methylmalate dehydratase large subunit: leuC, KYT87_10925.

Modules complete in this genome
- Valine/isoleucine biosynthesis, pyruvate => valine / 2-oxobutanoate => isoleucine (M00019)
- Ornithine biosynthesis, glutamate => ornithine (M00028)
- Ectoine biosynthesis, aspartate => ectoine (M00033)
- Citrate cycle, first carbon oxidation, oxaloacetate => 2-oxoglutarate (M00010)
- Citrate cycle, second carbon oxidation, 2-oxoglutarate => oxaloacetate (M00011)
- Leucine biosynthesis, 2-oxoisovalerate => 2-oxoisocaproate (M00432)
- Pyruvate oxidation, pyruvate => acetyl-CoA (M00307)
